One subsystem of 1247414.3 (emmamglass/PATHGENN), a genome-scale metabolic model of Neisseria gonorrhoeae NG-k51.05: 4 reactions and 5 genes.
The model file names no subsystems; reactions are grouped by the subsystem or pathway that their identifiers have in BiGG, VMH, KEGG or MetaCyc, so a group may be only a fragment of its pathway.
The model names genes by KEGG entries, such as nmz:NMBNZ0533_1293. These are probably homologs, not this organism's own genes.

- 2-Phenyl-1,3-propanediol monocarbamate + NAD ⇌ 3-Carbamoyl-2-phenylpropionaldehyde + NADH + H+ in the cytosol. 2-phenyl-1,3-propanediol monocarbamate:NAD+ oxidoreductase (EC 1.1.1.1), encoded by nmz:NMBNZ0533_1293 or std:SPPN_10495 or ngk:NGK_1317.
- 4-Hydroxy-5-phenyltetrahydro-1,3-oxazin-2-one + NAD → 5-Phenyl-1,3-oxazinane-2,4-dione + NADH + H+ in the cytosol. 4-hydroxy-5-phenyltetrahydro-1,3-oxazin-2-one:NAD+ oxidoreductase (EC 1.1.1.1), encoded by nmz:NMBNZ0533_1293 or std:SPPN_10495 or ngk:NGK_1317.
- Aldophosphamide + NADH + H+ ⇌ Alcophosphamide + NAD in the cytosol. alcophosphamide:NAD+ oxidoreductase (EC 1.1.1.1), encoded by nmz:NMBNZ0533_1293 or std:SPPN_10495 or ngk:NGK_1317.
- GSH + Aldophosphamide ⇌ 4-Glutathionyl cyclophosphamide + H2O in the cytosol. 4-Glutathionyl Cyclophosphamide Hydrolase (EC 2.5.1.18), encoded by pin:Ping_1043 or calo:Cal7507_4477.

Subsystem: Drug metabolism - cytochrome P450